AGORA2 Acinetobacter pittii ANC 4050: Exchange/demand reaction
Organism: Acinetobacter pittii ANC 4050
161 reactions and 110 genes.

1. Demand for ATP, Cytosolic (DM_atp_c_)
   ATP + H2O => ADP + H+ + phosphate  (cytosol)
   MetaNetX MNXR892

2. DNA replication (dreplication)
   => DNA replication  (cytosol)
   Genes: unknown gene and F931_RS18420 and F931_RS18160 and unknown gene and F931_RS09710 and F931_RS16005 and F931_RS18735 and unknown gene and F931_RS14450 and F931_RS17135 and F931_RS14445 and F931_RS18155 and F931_RS15520 and (F931_RS18170 or WP_016142635.1) and unknown gene and F931_RS14505 and F931_RS16345 and F931_RS14515 and unknown gene and (WP_016142028.1 or F931_RS14320 or F931_RS05265) and F931_RS10210 and F931_RS19105 and (WP_016140231.1 or F931_RS04385)

3. Protein biosynthesis (pbiosynthesis)
   => Protein biosynthesis  (cytosol)
   Genes: F931_RS15280 and F931_RS20170 and F931_RS12340 and F931_RS20225 and F931_RS15690 and F931_RS20255 and F931_RS16765 and F931_RS21370 and F931_RS20240 and F931_RS20135 and F931_RS19735 and F931_RS06295 and F931_RS15260 and F931_RS20140 and F931_RS15960 and F931_RS20130 and F931_RS21645 and F931_RS20820 and F931_RS16760 and F931_RS20250 and F931_RS20175 and F931_RS21365 and F931_RS20210 and F931_RS20165 and (WP_016142650.1 or F931_RS18270) and F931_RS20215 and F931_RS15965 and F931_RS20180 and F931_RS16385 and F931_RS15225 and F931_RS14610 and F931_RS15300 and F931_RS20160 and F931_RS20155 and F931_RS19510 and F931_RS11560 and F931_RS06020 and (F931_RS05185 or F931_RS16245) and F931_RS14425 and F931_RS21665 and F931_RS20195 and F931_RS15275 and F931_RS09520 and F931_RS20265 and F931_RS21360 and F931_RS20545 and F931_RS06300 and F931_RS05655 and unknown gene and F931_RS14195 and F931_RS19940 and F931_RS20230 and F931_RS20245 and F931_RS13525 and F931_RS21585 and F931_RS18150 and F931_RS17395 and F931_RS18220 and F931_RS19945 and F931_RS17935 and F931_RS20185 and unknown gene and F931_RS20145 and F931_RS20190 and F931_RS20205 and F931_RS06290 and F931_RS20550 and F931_RS21795 and F931_RS15265 and F931_RS19720 and F931_RS20200 and F931_RS15510 and F931_RS14200 and F931_RS16755 and F931_RS20220 and F931_RS20150 and F931_RS21650

4. RNA transcription (rtranscription)
   => RNA transcription  (cytosol)
   Genes: F931_RS05575 and F931_RS16750 and unknown gene and F931_RS16500 and unknown gene and F931_RS16745 and F931_RS20260 and unknown gene and (F931_RS21715 or WP_016143211.1) and unknown gene and (WP_005063921.1 or F931_RS18145) and F931_RS19730 and F931_RS04725

Boundary reactions, cytosol, leaves the system: 4-Hydroxy-benzyl alcohol; 5-deoxyribose; 5-Methylthio-D-ribose; S-Adenosyl-4-methylthio-2-oxobutanoate; Sodium; Biotin; 5-Deoxyadenosine; KDO(2)-lipid IV(A) with laurate; [ThiS protein].

Boundary reactions, extracellular space, both ways: 2-Hydroxyphenylacetate; 4-Aminobutanoate; (4-hydroxyphenyl)acetaldehyde; 7-Aminoclonazepam; Malonate; L-cysteate(1-); Acetate; Acetoacetate; Acetaldehyde; N-acetyl-D-glucosamine; Adenine; Adenosylcobalamin; 2-Oxoglutarate; D-alanine; L-alanine; L-alanyl-L-aspartate; L-alanyl-L-glutamine; L-alanyl-L-glutamate; L-alanylglycine; L-alanyl-L-histidine; L-alanyl-L-leucine; L-alanyl-L-threonine; Allantoin; 7-Amino Nitrozepam; L-arabinose; Arbutin; L-arginine; L-aspartate; (R)-3-hydroxybutyrate; Butyrate; butanesulfonate; calcium(2+); Cob(I)alamin; Cob(II)alamin; Cadmium; L-cysteinylglycine; Chloramphenicol; Choline; Citrate; Chloride; Carbon dioxide; Co2+; cytosine; Cu2+; Cyanate; Clonazepam; ethanesulfonate; Ethanol; Fe2+; Fe3+; D-Fructose; Fumarate; D-Galactarate; D-Galactonate; galactitol; D-Glucosamine; D-glucose; D-glucarate(2-); L-glutamate; Glycine; Glycyl-L-asparagine; Glycyl-L-aspartate; glycine betaine; Gly-Cys; Glycyl-L-glutamine; Glycyl-L-glutamate; Glycylleucine; Glycyl-L-methionine; Glycylphenylalanine; Glycylproline; Glycyl-L-tyrosine; proton; Water; Hexadecanoate (n-C16:0); hexanesulfonate; Hg2+; L-histidine; Hypoxanthine; L-isoleucine; Isethionic acid; potassium; D-lactate; L-lactate; L-leucine; L-lysine; L-malate; Maltose; Maltohexaose; maltotriose; D-Mannose; methanol; D-Methionine; L-methionine; L-methionyl-L-alanine; L-methionine-R-sulfoxide; L-Methionine Sulfoxide; magnesium; Mn2+; D-Mannitol; 3-(n-Morpholino)Propanesulfonic Acid; Menaquinone 8; methanesulfonate; Sodium; Nicotinate; Nitrosochloramphenicol; Ammonium; NMN; Nitrite; Nitrate; Nitrazepam, Benzalin, Neozepam; O2; octadecanoate (n-C18:0); Ornithine; oxalate(2-); phenylacetate; Lead; L-phenylalanine; Protoheme; keto-phenylpyruvate; hydrogenphosphate; Pimelate; (R)-Pantothenate; Diphosphate; L-proline; Putrescine; Salicin; D-glucitol; D-serine; L-serine; sulfate; Spermidine; Succinate; Sucrose; sulfoacetate; Taurine; Thiamin; Trehalose; L-tryptophan; thiosulfate(2-); tetradecanoate (n-C14:0); L-tyrosine; uracil; L-valine; Xanthine; Zinc.

Boundary reactions, cytosol, both ways: Produced biomass; Sulfur; Thiocarboxy-[ThiS protein].

Genes: F931_RS18420, F931_RS18160, F931_RS09710, F931_RS16005, F931_RS18735, F931_RS14450, F931_RS17135, F931_RS14445, F931_RS18155, F931_RS15520, F931_RS18170, WP_016142635.1, F931_RS14505, F931_RS16345, F931_RS14515, WP_016142028.1, F931_RS14320, F931_RS05265, F931_RS10210, F931_RS19105, WP_016140231.1, F931_RS04385, F931_RS15280, F931_RS20170, F931_RS12340, F931_RS20225, F931_RS15690, F931_RS20255, F931_RS16765, F931_RS21370, F931_RS20240, F931_RS20135, F931_RS19735, F931_RS06295, F931_RS15260, F931_RS20140, F931_RS15960, F931_RS20130, F931_RS21645, F931_RS20820, F931_RS16760, F931_RS20250, F931_RS20175, F931_RS21365, F931_RS20210, F931_RS20165, WP_016142650.1, F931_RS18270, F931_RS20215, F931_RS15965, F931_RS20180, F931_RS16385, F931_RS15225, F931_RS14610, F931_RS15300, F931_RS20160, F931_RS20155, F931_RS19510, F931_RS11560, F931_RS06020, F931_RS05185, F931_RS16245, F931_RS14425, F931_RS21665, F931_RS20195, F931_RS15275, F931_RS09520, F931_RS20265, F931_RS21360, F931_RS20545, F931_RS06300, F931_RS05655, F931_RS14195, F931_RS19940, F931_RS20230, F931_RS20245, F931_RS13525, F931_RS21585, F931_RS18150, F931_RS17395, F931_RS18220, F931_RS19945, F931_RS17935, F931_RS20185, F931_RS20145, F931_RS20190, F931_RS20205, F931_RS06290, F931_RS20550, F931_RS21795, F931_RS15265, F931_RS19720, F931_RS20200, F931_RS15510, F931_RS14200, F931_RS16755, F931_RS20220, F931_RS20150, F931_RS21650, F931_RS05575, F931_RS16750, F931_RS16500, F931_RS16745, F931_RS20260, F931_RS21715, WP_016143211.1, WP_005063921.1, F931_RS18145, F931_RS19730, F931_RS04725